One subsystem of . (ModelSEED/MicrobiomeNotebooks), a genome-scale metabolic model of Agathobacter rectalis ATCC 33656: 8 reactions and 8 genes.
The model file names no subsystems; reactions are grouped by the subsystem or pathway that their identifiers have in BiGG, VMH, KEGG or MetaCyc, so a group may be only a fragment of its pathway.

reaction | equation | compartment | EC | gene rule | PMID
(S)-Lactate:ferricytochrome-c 2-oxidoreductase | 2 Cytochrome c3+ + L-Lactate <-> Pyruvate + 2 H+ + 2 Cytochrome c2+ | cytosol | 1.1.2.3 | PDNKFB_03890 | -
ATP:pyruvate,phosphate phosphotransferase | ATP + Phosphate + Pyruvate -> PPi + AMP + Phosphoenolpyruvate + 2 H+ | cytosol | 2.7.9.1 | PDNKFB_03255 | -
phosphate:oxaloacetate carboxy-lyase (adding phosphate;phosphoenolpyruvate-forming) | H2O + CO2 + Phosphoenolpyruvate -> Phosphate + Oxaloacetate + H+ | cytosol | 4.1.1.31 | - | -
oxaloacetate carboxy-lyase (pyruvate-forming) | Oxaloacetate + H+ -> CO2 + Pyruvate | cytosol | 1.1.1.38, 1.1.1.40, 4.1.1.112 | PDNKFB_04340 and PDNKFB_04350 and PDNKFB_04335 | -
Acetyl-CoA:formate C-acetyltransferase | CoA + Pyruvate -> Acetyl-CoA + Formate | cytosol | 2.3.1.54 | PDNKFB_09625 | -
(S)-malate:NAD+ oxidoreductase (decarboxylating) | NAD + L-Malate -> NADH + CO2 + Pyruvate | cytosol | 1.1.1.38, 1.1.1.39 | PDNKFB_05015 | -
Acetyl phosphate phosphohydrolase | H2O + Acetylphosphate -> Phosphate + Acetate + H+ | cytosol | 3.6.1.7 | PDNKFB_10860 | -
(S)-Malate:NADP+ oxidoreductase(oxaloacetate-decarboxylating) | NADP + L-Malate -> NADPH + CO2 + Pyruvate | cytosol | 1.1.1.40 | PDNKFB_05015 | -

Genes: PDNKFB_04340, PDNKFB_04350, PDNKFB_04335, PDNKFB_03890, PDNKFB_03255, PDNKFB_05015, PDNKFB_10860, PDNKFB_09625

Subsystem: Pyruvate metabolism